BiGGr 562_19131: Reactions with no subsystem (part 3 of 4)
Organism: Escherichia coli (genome 562.19131)
579 reactions and 250 genes.

282. Rhamanosyl-N-acetylglucosamyl-undecaprenyl diphosphate O-acetyltransferase (LPS O16 antigen biosynthesis)
   acetyl-CoA(4-) + Rhamanosyl-N-acetylglucosamyl-undecaprenyl diphosphate -> O-acetyl-rhamanosyl-N-acetylglucosamyl-undecaprenyl diphosphate + coenzyme A(4-)  (cytosol)
   Genes: GAP

283. Glucosyltransferase I (LPS O16 antigen biosynthesis)
   O-acetyl-rhamanosyl-N-acetylglucosamyl-undecaprenyl diphosphate + UDP-alpha-D-glucose(2-) -> Glucosyl-O-acetyl-rhamanosyl-N-acetylglucosamyl-undecaprenyl diphosphate + hydron + UDP(3-)  (cytosol)
   Genes: GAP

284. Galactofuranosyltransferase (LPS O16 antigen biosynthesis)
   Glucosyl-O-acetyl-rhamanosyl-N-acetylglucosamyl-undecaprenyl diphosphate + UDP-alpha-D-galactofuranose(2-) -> Galactofuranosyl-glucosyl-O-acetyl-rhamanosyl-N-acetylglucosamyl-undecaprenyl diphosphate + hydron + UDP(3-)  (cytosol)
   Genes: GAP

285. Glucosyltransferase II (LPS O16 antigen biosynthesis)
   Galactofuranosyl-glucosyl-O-acetyl-rhamanosyl-N-acetylglucosamyl-undecaprenyl diphosphate + UDP-alpha-D-glucose(2-) -> hydron + O16 antigen undecaprenyl diphosphate + UDP(3-)  (cytosol)

286. Poly-?-1,6-N-acetyl-D-glucosamine synthase
   Poly-?-1,6-N-acetyl-D-glucosamine + UDP(3-) <-> UDP-N-acetyl-alpha-D-glucosamine(2-)  (cytosol)
   Genes: GAP

287. Acylphosphatase (C14:0)
   H2O + Tetradecanoyl-phosphate (n-C14:0) -> 2 hydron + phosphate + tetradecanoate  (cytosol)
   Genes: OLBINIAE_03043

288. 2-acyl-glycerophospho-ethanolamine acyltransferase (n-C14:0)
   PE(0:0/14:0) + ATP(4-) + tetradecanoate -> adenosine 5'-monophosphate(2-) + Phosphatidylethanolamine (ditetradecanoyl, n-C14:0) + diphosphate(3-)  (cytosol)
   Genes: OLBINIAE_01033

289. 2-acyl-glycerophospho-glycerol acyltransferase (n-C14:0)
   2-Acyl-sn-glycero-3-phosphoglycerol (n-C14:0) + ATP(4-) + tetradecanoate -> adenosine 5'-monophosphate(2-) + Phosphatidylglycerol (ditetradecanoyl, n-C14:0) + diphosphate(3-)  (cytosol)
   Genes: OLBINIAE_01033

290. Lysophospholipase L2 (acyltransferase, 2-acyl-glycerophosphoglycerol, n-C14:0)
   2-Acyl-sn-glycero-3-phosphoglycerol (n-C14:0) + Phosphatidylglycerol (ditetradecanoyl, n-C14:0) -> Acyl phosphatidylglycerol (n-C14:0) + sn-glycero-3-phosphoglycerol(1-)  (cytosol)
   Genes: OLBINIAE_04961

291. Lysophospholipase L2 (acyltransferase, 2-acyl-glycerophosphoethanolamine, n-C14:0)
   PE(0:0/14:0) + Phosphatidylglycerol (ditetradecanoyl, n-C14:0) -> Acyl phosphatidylglycerol (n-C14:0) + glycerophosphatidylethanolamine  (cytosol)
   Genes: OLBINIAE_04961

292. SUF Cysteine desulfuration
   L-cysteine zwitterion + SufSE sulfur acceptor complex -> L-alanine + SufSE with bound sulfur  (cytosol)
   Genes: OLBINIAE_02240 and OLBINIAE_02241

293. Ferrichrome reductase
   FADH2(2-) + 2 Ferrichrome -> FAD + 2 iron(2+) + 2 Ferrichrome minus Fe(III) + 2 hydron  (cytosol)

294. Aerobactin reductase
   2 Aerobactin + FADH2(2-) -> 2 aerobactinate(3-) + FAD + 2 iron(2+) + 2 hydron  (cytosol)

295. Ferroxamine reductase
   FADH2(2-) + 2 Generic ferrioxamine-Fe-III -> FAD + 2 iron(2+) + 2 Ferroxamine minus Fe(3) + 2 hydron  (cytosol)
   Genes: OLBINIAE_04281

296. Fe(III)hydroxamate reductase
   FADH2(2-) + 2 Fe(III)hydroxamate -> FAD + 2 iron(2+) + 2 Fe(III)hydoxamate, unloaded + 2 hydron  (cytosol)

297. Coprogen(Fe(III)) reductase
   2 Coprogen + FADH2(2-) -> 2 Coprogen unloaded (no Fe(III)) + FAD + 2 iron(2+) + 2 hydron  (cytosol)

298. Acyl-CoA dehydrogenase (hexadecanoyl-CoA)
   FAD + palmitoyl-CoA(4-) <-> FADH2(2-) + (E)-hexadec-2-enoyl-CoA(4-)  (cytosol)
   Genes: OLBINIAE_03948

299. Acyl-CoA dehydrogenase (octadecanoyl-CoA)
   FAD + stearoyl-CoA(4-) <-> FADH2(2-) + trans-2-octadecenoyl-CoA(4-)  (cytosol)
   Genes: OLBINIAE_03948

300. Acyl-CoA dehydrogenase (dodecanoyl-CoA)
   lauroyl-CoA(4-) + FAD <-> trans-dodec-2-enoyl-CoA(4-) + FADH2(2-)  (cytosol)
   Genes: OLBINIAE_03948

301. Acyl-CoA dehydrogenase (octanoyl-CoA)
   FAD + octanoyl-CoA(4-) <-> FADH2(2-) + trans-oct-2-enoyl-CoA(4-)  (cytosol)
   Genes: OLBINIAE_03948

302. Acyl-CoA dehydrogenase (hexanoyl-CoA)
   FAD + hexanoyl-CoA(4-) <-> FADH2(2-) + trans-hex-2-enoyl-CoA(4-)  (cytosol)
   Genes: OLBINIAE_03948

303. Acyl-CoA dehydrogenase (decanoyl-CoA)
   decanoyl-CoA(4-) + FAD <-> trans-dec-2-enoyl-CoA(4-) + FADH2(2-)  (cytosol)
   Genes: OLBINIAE_03948

304. Acyl-CoA dehydrogenase (tetradecanoyl-CoA)
   FAD + myristoyl-CoA(4-) <-> FADH2(2-) + trans-tetradec-2-enoyl-CoA(4-)  (cytosol)
   Genes: OLBINIAE_03948

305. Acyl-CoA dehydrogenase (butanoyl-CoA)
   crotonoyl-CoA(4-) + FADH2(2-) -> butyryl-CoA(4-) + FAD  (cytosol)
   Genes: OLBINIAE_02225

306. Acyl-CoA dehydrogenase (butanoyl-CoA)
   butyryl-CoA(4-) + FAD -> crotonoyl-CoA(4-) + FADH2(2-)  (cytosol)
   Genes: OLBINIAE_03948

307. Acylphosphatase (C18:0)
   H2O + Octadecanoyl-phosphate (n-C18:0) -> 2 hydron + octadecanoate + phosphate  (cytosol)
   Genes: OLBINIAE_03043

308. 2-acyl-glycerophospho-glycerol acyltransferase (n-C18:0)
   2-Acyl-sn-glycero-3-phosphoglycerol (n-C18:0) + ATP(4-) + octadecanoate -> adenosine 5'-monophosphate(2-) + Phosphatidylglycerol (dioctadecanoyl, n-C18:0) + diphosphate(3-)  (cytosol)
   Genes: OLBINIAE_01033

309. Phosphatidylglycerol synthase (n-C14:1)
   CDP-1,2-ditetradec-7-enoylglycerol + sn-glycerol 3-phosphate(2-) -> cytidine 5'-monophosphate(2-) + hydron + Phosphatidylglycerophosphate (ditetradec-7-enoyl, n-C14:1)  (cytosol)
   Genes: OLBINIAE_02009

310. Phosphatidylglycerol phosphate phosphatase (n-C14:1)
   H2O + Phosphatidylglycerophosphate (ditetradec-7-enoyl, n-C14:1) -> Phosphatidylglycerol (ditetradec-7-enoyl, n-C14:1) + phosphate  (cytosol)
   Genes: OLBINIAE_03739 or OLBINIAE_02621

311. Phosphatidylserine syntase (n-C14:1)
   CDP-1,2-ditetradec-7-enoylglycerol + L-serine -> cytidine 5'-monophosphate(2-) + hydron + Phosphatidylserine (ditetradec-7-enoyl, n-C14:1)  (cytosol)
   Genes: OLBINIAE_01288

312. Phosphatidylserine syntase (n-C18:0)
   CDP-1,2-dioctadecanoylglycerol + L-serine -> cytidine 5'-monophosphate(2-) + hydron + Phosphatidylserine (dioctadecanoyl, n-C18:0)  (cytosol)
   Genes: OLBINIAE_01288

313. CDP-Diacylglycerol pyrophostatase (n-C18:0)
   CDP-1,2-dioctadecanoylglycerol + H2O -> cytidine 5'-monophosphate(2-) + 2 hydron + 1,2-dioctadecanoyl-sn-glycerol 3-phosphate  (cytosol)
   Genes: OLBINIAE_04867

314. Phosphatidate phosphatase (n-C18:0)
   H2O + 1,2-dioctadecanoyl-sn-glycerol 3-phosphate -> 1,2-dioctadecanoyl-sn-glycerol + phosphate  (cytosol)
   Genes: OLBINIAE_02621

315. Diacylglycerol kinase (n-C18:0)
   1,2-dioctadecanoyl-sn-glycerol + ATP(4-) -> ADP(3-) + hydron + 1,2-dioctadecanoyl-sn-glycerol 3-phosphate  (cytosol)
   Genes: OLBINIAE_04733

316. CDP-Diacylglycerol pyrophostatase (n-C14:0)
   CDP-1,2-ditetradecanoylglycerol + H2O -> cytidine 5'-monophosphate(2-) + 2 hydron + 1,2-dimyrsitoylphosphatidate(2-)  (cytosol)
   Genes: OLBINIAE_04867

317. Phosphatidylglycerol synthase (n-C14:0)
   CDP-1,2-ditetradecanoylglycerol + sn-glycerol 3-phosphate(2-) -> cytidine 5'-monophosphate(2-) + hydron + Phosphatidylglycerophosphate (ditetradecanoyl, n-C14:0)  (cytosol)
   Genes: OLBINIAE_02009

318. Phosphatidylglycerol phosphate phosphatase (n-C14:0)
   H2O + Phosphatidylglycerophosphate (ditetradecanoyl, n-C14:0) -> Phosphatidylglycerol (ditetradecanoyl, n-C14:0) + phosphate  (cytosol)
   Genes: OLBINIAE_03739 or OLBINIAE_02621

319. Lipid A disaccaride synthase
   lipid X(2-) + UDP-2,3-bis(3-hydroxytetradecanoyl)glucosamine -> hydron + 2,3,2',3'-tetrakis(3-hydroxytetradecanoyl)-alpha-D-glucosaminyl-1,6-beta-D-glucosamine 1-phosphate(2-) + UDP(3-)  (cytosol)
   Genes: OLBINIAE_04013

320. 3-hydroxyacyl-[acyl-carrier-protein] dehydratase (n-C14:0)
   (R)-3-Hydroxytetradecanoyl-[acyl-carrier protein] -> H2O + Trans-Tetradec-2-enoyl-[acyl-carrier protein]  (cytosol)
   Genes: OLBINIAE_03057 or OLBINIAE_04015

321. Phosphatidylglycerol synthase (n-C18:1)
   CDP-1,2-dioctadec-11-enoylglycerol + sn-glycerol 3-phosphate(2-) -> cytidine 5'-monophosphate(2-) + hydron + Phosphatidylglycerophosphate (dioctadec-11-enoyl, n-C18:1)  (cytosol)
   Genes: OLBINIAE_02009

322. Phosphatidylglycerol phosphate phosphatase (n-C18:1)
   H2O + Phosphatidylglycerophosphate (dioctadec-11-enoyl, n-C18:1) -> Phosphatidylglycerol (dioctadec-11-enoyl, n-C18:1) + phosphate  (cytosol)
   Genes: OLBINIAE_02621 or OLBINIAE_03739

323. Lysophospholipase L2 (acyltransferase, 2-acyl-glycerophosphoglycerol, n-C18:1)
   2-Acyl-sn-glycero-3-phosphoglycerol (n-C18:1) + Phosphatidylglycerol (dioctadec-11-enoyl, n-C18:1) -> Acyl phosphatidylglycerol (n-C18:1) + sn-glycero-3-phosphoglycerol(1-)  (cytosol)
   Genes: OLBINIAE_04961

324. Lysophospholipase L2 (acyltransferase, 2-acyl-glycerophosphoethanolamine, n-C18:1)
   2-Acyl-sn-glycero-3-phosphoethanolamine (n-C18:1) + Phosphatidylglycerol (dioctadec-11-enoyl, n-C18:1) -> Acyl phosphatidylglycerol (n-C18:1) + glycerophosphatidylethanolamine  (cytosol)
   Genes: OLBINIAE_04961

325. Cyclopropane fatty acid synthase (Phosphatidylglycerol, n-C18:0)
   2 (S)-S-adenosyl-L-methionine + Phosphatidylglycerol (dioctadec-11-enoyl, n-C18:1) -> 2 S-adenosyl-L-homocysteine zwitterion + Cyclopropane phosphatidylglycerol (dioctadec-11,12-cyclo-anoyl, n-C18:0 cyclo) + 2 hydron  (cytosol)
   Genes: OLBINIAE_02259

326. Phosphatidylserine syntase (n-C18:1)
   CDP-1,2-dioctadec-11-enoylglycerol + L-serine -> cytidine 5'-monophosphate(2-) + hydron + Phosphatidylserine (dioctadec-11-enoyl, n-C18:1)  (cytosol)
   Genes: OLBINIAE_01288

327. Ribonucleoside-diphosphate reductase (GDP) (glutaredoxin)
   GDP(3-) + Glutaredoxin (reduced) -> dGDP(3-) + Glutaredoxin (oxidized) + H2O  (cytosol)
   Genes: (OLBINIAE_03202 and OLBINIAE_01203 and OLBINIAE_01202) or (OLBINIAE_01203 and OLBINIAE_01202 and OLBINIAE_02964) or (OLBINIAE_01203 and OLBINIAE_01202 and OLBINIAE_02267) or (OLBINIAE_01203 and OLBINIAE_01202 and OLBINIAE_00104)

328. Phosphatidylserine syntase (n-C16:1)
   CDP-1,2-dihexadec-9-enoylglycerol + L-serine -> cytidine 5'-monophosphate(2-) + hydron + Phosphatidylserine (dihexadec-9-enoyl, n-C16:1)  (cytosol)
   Genes: OLBINIAE_01288

329. Phosphatidylglycerol synthase (n-C16:1)
   CDP-1,2-dihexadec-9-enoylglycerol + sn-glycerol 3-phosphate(2-) -> cytidine 5'-monophosphate(2-) + hydron + Phosphatidylglycerophosphate (dihexadec-9-enoyl, n-C16:1)  (cytosol)
   Genes: OLBINIAE_02009

330. Phosphatidylglycerol phosphate phosphatase (n-C16:1)
   H2O + Phosphatidylglycerophosphate (dihexadec-9-enoyl, n-C16:1) -> Phosphatidylglycerol (dihexadec-9-enoyl, n-C16:1) + phosphate  (cytosol)
   Genes: OLBINIAE_03739 or OLBINIAE_02621

331. FMNH2-dependent monooxygenase (butanesulfonate)
   butane-1-sulfonate + FMNH2(2-) + dioxygen -> butanal + FMN + H2O + hydron + sulfite  (cytosol)
   Genes: OLBINIAE_03069

332. Fe(III)hydroxamate reductase
   2 Fe(III)hydroxamate + FMNH2(2-) -> 2 iron(2+) + 2 Fe(III)hydoxamate, unloaded + FMN + 2 hydron  (cytosol)

333. FMNH2-dependent monooxygenase (sulfoacetate)
   FMNH2(2-) + dioxygen + sulfonatoacetate -> FMN + glyoxylate + H2O + hydron + sulfite  (cytosol)
   Genes: OLBINIAE_03069

334. Ferrichrome reductase
   2 Ferrichrome + FMNH2(2-) -> 2 iron(2+) + 2 Ferrichrome minus Fe(III) + FMN + 2 hydron  (cytosol)

335. Aerobactin reductase
   2 Aerobactin + FMNH2(2-) -> 2 aerobactinate(3-) + 2 iron(2+) + FMN + 2 hydron  (cytosol)

336. Ferroxamine reductase
   2 Generic ferrioxamine-Fe-III + FMNH2(2-) -> 2 iron(2+) + 2 Ferroxamine minus Fe(3) + FMN + 2 hydron  (cytosol)
   Genes: OLBINIAE_04281

337. Fe-enterobactin reduction (Fe(III)-unloading)
   2 Fe-enterobactin + FMNH2(2-) -> 2 enterobactin + 2 iron(2+) + FMN + 2 hydron  (cytosol)

338. FMNH2-dependent monooxygenase (methanesulfonate)
   FMNH2(2-) + methanesulfonate + dioxygen -> formaldehyde + FMN + H2O + hydron + sulfite  (cytosol)
   Genes: OLBINIAE_03069

339. Coprogen(Fe(III)) reductase
   2 Coprogen + FMNH2(2-) -> 2 Coprogen unloaded (no Fe(III)) + 2 iron(2+) + FMN + 2 hydron  (cytosol)

340. Dihydroneopterin aldolase reversible
   Dihydroneopterin <-> 2-amino-6-(hydroxymethyl)-7,8-dihydropteridin-4-ol + (Z)-1,2-ethenediol  (cytosol)
   Genes: OLBINIAE_00684

341. CDP-Diacylglycerol pyrophostatase (n-C12:0)
   CDP-1,2-didodecanoylglycerol + H2O -> cytidine 5'-monophosphate(2-) + 2 hydron + 1,2-didodecanoyl-sn-glycerol 3-phosphate  (cytosol)
   Genes: OLBINIAE_04867

342. Phosphatidylserine syntase (n-C12:0)
   CDP-1,2-didodecanoylglycerol + L-serine -> cytidine 5'-monophosphate(2-) + hydron + Phosphatidylserine (didodecanoyl, n-C12:0)  (cytosol)
   Genes: OLBINIAE_01288

343. Acyl-phosphate:glycerol-3-phosphate acyltransferase (C18:1)
   sn-glycerol 3-phosphate(2-) + Octadecanoyl-phosphate (n-C18:1) -> 1-octadec-11-enoyl-sn-glycerol 3-phosphate + hydron + phosphate  (cytosol)
   Genes: OLBINIAE_00683

344. Acylphosphatase (C18:1)
   H2O + Octadecanoyl-phosphate (n-C18:1) -> 2 hydron + oleate + phosphate  (cytosol)
   Genes: OLBINIAE_03043

345. 2-acyl-glycerophospho-glycerol acyltransferase (n-C18:1)
   2-Acyl-sn-glycero-3-phosphoglycerol (n-C18:1) + ATP(4-) + oleate -> adenosine 5'-monophosphate(2-) + Phosphatidylglycerol (dioctadec-11-enoyl, n-C18:1) + diphosphate(3-)  (cytosol)
   Genes: OLBINIAE_01033

346. 2-acyl-glycerophospho-ethanolamine acyltransferase (n-C18:1)
   2-Acyl-sn-glycero-3-phosphoethanolamine (n-C18:1) + ATP(4-) + oleate -> adenosine 5'-monophosphate(2-) + Phosphatidylethanolamine (dioctadec-11-enoyl, n-C18:1) + diphosphate(3-)  (cytosol)
   Genes: OLBINIAE_01033

347. L-methionine-S-oxide reductase
   L-methionine (S)-S-oxide + Reduced thioredoxin -> H2O + L-methionine + Oxidized thioredoxin  (cytosol)
   Genes: (OLBINIAE_01291 and OLBINIAE_04477) or (OLBINIAE_05007 and OLBINIAE_04477) or (OLBINIAE_00167 and OLBINIAE_01291) or (OLBINIAE_00167 and OLBINIAE_05007)

348. L-methionine-R-sulfoxide reductase
   L-methionine (R)-S-oxide + Reduced thioredoxin -> H2O + L-methionine + Oxidized thioredoxin  (cytosol)
   Genes: (OLBINIAE_01291 and OLBINIAE_02143) or (OLBINIAE_05007 and OLBINIAE_02143) or (OLBINIAE_02089 and OLBINIAE_05007) or (OLBINIAE_02089 and OLBINIAE_01291)

349. Ribonucleoside-diphosphate reductase (GDP)
   GDP(3-) + Reduced thioredoxin -> dGDP(3-) + H2O + Oxidized thioredoxin  (cytosol)
   Genes: (OLBINIAE_05007 and OLBINIAE_01694 and OLBINIAE_01693) or (OLBINIAE_01291 and OLBINIAE_01694 and OLBINIAE_01693)

350. Hydrogen peroxide reductase (thioredoxin)
   hydrogen peroxide + Reduced thioredoxin -> 2 H2O + Oxidized thioredoxin  (cytosol)
   Genes: (OLBINIAE_05007 and OLBINIAE_01401) or OLBINIAE_02209 or (OLBINIAE_01291 and OLBINIAE_01401)

351. DsbD reductase
   Fused thiol:disulfide interchange protein (oxidized) + Reduced thioredoxin -> Fused thiol:disulfide interchange protein (reduced) + Oxidized thioredoxin  (cytosol)
   Genes: (OLBINIAE_01291 and OLBINIAE_04641) or (OLBINIAE_05007 and OLBINIAE_04641)

352. Heme O synthase
   2-trans,6-trans-farnesyl diphosphate(3-) + H2O + ferroheme b(2-) -> ferroheme o(2-) + diphosphate(3-)  (cytosol)
   Genes: OLBINIAE_03728

353. isochorismate synthase
   chorismate(2-) -> isochorismate(2-)  (cytosol)
   Genes: OLBINIAE_03513

354. Dihydroneopterin monophosphate dephosphorylase
   7,8-dihydroneopterin 3'-phosphate(2-) + H2O -> Dihydroneopterin + phosphate  (cytosol)

355. Dihydroneopterin epimerase
   Dihydroneopterin <-> 7,8-dihydromonapterin  (cytosol)
   Genes: OLBINIAE_00684

356. Cyanide sulfurtransferase
   hydrogen cyanide + Thiosulfate -> hydron + sulfite + thiocyanate  (cytosol)
   Genes: OLBINIAE_00344 or OLBINIAE_01212 or OLBINIAE_01354

357. GDP-D-mannose dehydratase
   GDP-alpha-D-mannose(2-) -> Ecoli_panGEMs__gdpofuc_DUP1 + H2O  (cytosol)
   Genes: OLBINIAE_01874

358. GDP-4-dehydro-6-deoxy-D-mannose epimerase
   Ecoli_panGEMs__gdpofuc_DUP1 -> GDP-4-dehydro-6-deoxy-alpha-D-mannose(2-)  (cytosol)
   Genes: OLBINIAE_01875

359. glutaminase
   L-glutamine + H2O -> L-glutamate(1-) + ammonium  (cytosol)
   Genes: OLBINIAE_03673 or OLBINIAE_02415

360. DTDP-4-amino-4,6-dideoxy-D-glucose transaminase
   dTDP-4-dehydro-6-deoxy-alpha-D-glucose(2-) + L-glutamate(1-) -> 2-oxoglutarate(2-) + DTDP-4-amino-4,6-dideoxy-D-galactose  (cytosol)
   Genes: OLBINIAE_04997

361. L-ascorbate 6-phosphate lactonase
   L-ascorbate-6-phosphate + H2O -> 3-dehydro-L-gulonate 6-phosphate + hydron  (cytosol)
   Genes: OLBINIAE_04585

362. Phosphonate hydrogenase (periplasm)
   H2O + hydrogenphosphite -> dihydrogen + phosphate  (periplasm)
   Genes: OLBINIAE_03774

363. Cyanide sulfurtransferase (periplasmic)
   hydrogen cyanide + Thiosulfate -> hydron + sulfite + thiocyanate  (periplasm)
   Genes: OLBINIAE_02588

364. superoxide dismutase, EC 1.15.1.1
   2 hydron + 2 superoxide -> hydrogen peroxide + dioxygen  (periplasm)
   Genes: OLBINIAE_02275

365. Core oligosaccharide lipid A:hexadecanoate transferase (n-C16:0) (extracellular membrane)
   Core oligosaccharide lipid A + hydron + hexadecanoate -> H2O + Hepta-acylated core oligosaccharide lipid A (E. coli)  (extracellular space)
   Genes: OLBINIAE_03484

366. Lipid A:hexadecanoate transferase (n-C16:0) (extracellular membrane)
   hydron + hexadecanoate + (Kdo)2-lipid A(6-) (E. coli) -> H2O + Hepta-acylated KDO(2)-lipid (A)  (extracellular space)
   Genes: OLBINIAE_03484

367. Enterobacterial common antigen polymerase (periplasm)
   2 alpha-D-FucNAc4-(1->4)-beta-D-ManNAcA-(1->4)-D-GlcNAc-undecaprenyl diphosphate(3-) -> (enterobacterial common antigen)x2 undecaprenyl-diphosphate + hydron + ditrans,polycis-undecaprenyl diphosphate(3-)  (periplasm)
   Genes: OLBINIAE_05003 and OLBINIAE_04994

368. Enterobacterial common antigen polymerase (periplasm)
   (enterobacterial common antigen)x2 undecaprenyl-diphosphate + alpha-D-FucNAc4-(1->4)-beta-D-ManNAcA-(1->4)-D-GlcNAc-undecaprenyl diphosphate(3-) -> (enterobacterial common antigen)x3 undecaprenyl-diphosphate + hydron + ditrans,polycis-undecaprenyl diphosphate(3-)  (periplasm)
   Genes: OLBINIAE_05003 and OLBINIAE_04994

369. Enterobacterial common antigen polymerase (periplasm)
   (enterobacterial common antigen)x3 undecaprenyl-diphosphate + alpha-D-FucNAc4-(1->4)-beta-D-ManNAcA-(1->4)-D-GlcNAc-undecaprenyl diphosphate(3-) -> (enterobacterial common antigen)x4 undecaprenyl-diphosphate + hydron + ditrans,polycis-undecaprenyl diphosphate(3-)  (periplasm)
   Genes: OLBINIAE_05003 and OLBINIAE_04994

370. Enterobacterial common antigen (x4) O-antigen ligase (periplasm)
   Core oligosaccharide lipid A + (enterobacterial common antigen)x4 undecaprenyl-diphosphate -> (enterobacterial common antigen)x4 core oligosaccharide lipid A + hydron + ditrans,polycis-undecaprenyl diphosphate(3-)  (periplasm)
   Genes: GAP

371. Lipid A core kinase (periplasm)
   Core oligosaccharide lipid A + ditrans,polycis-undecaprenyl diphosphate(3-) -> Core oligosaccharide lipid A diphosphate + ditrans,polycis-undecaprenyl phosphate(2-)  (periplasm)
   Genes: OLBINIAE_01752

372. Fe(III)hydroxamate reductase
   2 Fe(III)hydroxamate + 1,5-dihydroriboflavin -> 2 iron(2+) + 2 Fe(III)hydoxamate, unloaded + 2 hydron + riboflavin  (cytosol)

373. Fe-enterobactin reduction (Fe(III)-unloading)
   2 Fe-enterobactin + 1,5-dihydroriboflavin -> 2 enterobactin + 2 iron(2+) + 2 hydron + riboflavin  (cytosol)

374. 4-amino-4-deoxy-L-arabinotransferase (LPS lipid A modification, periplasmic face of membrane))
   Core oligosaccharide lipid A + Undecaprenyl phosphate-4-amino-4-deoxy-L-arabinose -> 4-Amino-4-deoxy-L-arabinose modified core oligosaccharide lipid A + ditrans,polycis-undecaprenyl phosphate(2-)  (periplasm)
   Genes: OLBINIAE_01667

375. N-Acetyl-D-glucosamine(anhydrous)N-Acetylmuramyl-tetrapeptide amidase
   N-Acetyl-D-glucosamine(anhydrous)N-Acetylmuramyl-tetrapeptide + H2O -> L-alanine-D-glutamate-meso-2,6-diaminoheptanedioate-D-alanine + N-Acetyl-D-glucosamine(anhydrous)N-Acetylmuramic acid  (cytosol)
   Genes: OLBINIAE_04084

376. Tetrapeptide L,D-carboxypeptidase
   L-alanine-D-glutamate-meso-2,6-diaminoheptanedioate-D-alanine + H2O -> L-alanine-D-glutamate-meso-2,6-diaminoheptanedioate + D-alanine  (cytosol)
   Genes: OLBINIAE_02718

377. L-alanyl-gamma-D-glutamyl-meso-diaminopimelate hydrolase
   L-alanine-D-glutamate-meso-2,6-diaminoheptanedioate + H2O -> meso-2,6-diaminopimelic acid dizwitterion + L-alanyl-D-glutamate(1-)  (cytosol)
   Genes: OLBINIAE_02582

378. UDP-N-acetylmuramate:L-alanyl-gamma-D-glutamyl-meso-diaminopimelate ligase
   L-alanine-D-glutamate-meso-2,6-diaminoheptanedioate + ATP(4-) + UDP-N-acetyl-alpha-D-muramate(3-) -> ADP(3-) + hydron + phosphate + UDP-N-acetyl-alpha-D-muramoyl-L-alanyl-D-gamma-glutamyl-meso-2,6-diaminoheptanedioate(4-)  (cytosol)
   Genes: OLBINIAE_04467

379. D-Amino acid dehydrogenase
   D-alanine + FAD + H2O -> FADH2(2-) + ammonium + pyruvate  (cytosol)
   Genes: OLBINIAE_02723

380. UDP-N-acetylmuramate:L-alanyl-gamma-D-glutamyl-meso-diaminopimelate-D-alanine ligase
   L-alanine-D-glutamate-meso-2,6-diaminoheptanedioate-D-alanine + ATP(4-) + UDP-N-acetyl-alpha-D-muramate(3-) -> ADP(3-) + hydron + phosphate + UDP-N-acetylmuramoyl-L-alanyl-D-gamma-glutamyl-meso-2,6-diaminopimelate-D-alanine  (cytosol)
   Genes: OLBINIAE_04467

381. UDP-N-acetylmuramoyl-L-alanyl-D-gamma-glutamyl-meso-2,6-diaminopimelate-D-alanine L,D-carboxypeptidase
   H2O + UDP-N-acetylmuramoyl-L-alanyl-D-gamma-glutamyl-meso-2,6-diaminopimelate-D-alanine -> D-alanine + UDP-N-acetyl-alpha-D-muramoyl-L-alanyl-D-gamma-glutamyl-meso-2,6-diaminoheptanedioate(4-)  (cytosol)
   Genes: OLBINIAE_02718

382. N-Acetyl-D-glucosamine(anhydrous)N-Acetylmuramyl beta -1,4-N-acetylglucosaminidase
   N-Acetyl-D-glucosamine(anhydrous)N-Acetylmuramic acid + H2O -> N-acetyl-D-glucosamine + 1,6-anhydro-N-acetyl-beta-muramate  (cytosol)
   Genes: OLBINIAE_02918

383. 2,3-diaminopropionate amonnia lyase
   2,3-diaminopropionate + H2O -> 2 ammonium + pyruvate  (cytosol)
   Genes: OLBINIAE_00982

384. Aerobactin reductase
   2 Aerobactin + 1,5-dihydroriboflavin -> 2 aerobactinate(3-) + 2 iron(2+) + 2 hydron + riboflavin  (cytosol)

385. Ferroxamine reductase
   2 Generic ferrioxamine-Fe-III + 1,5-dihydroriboflavin -> 2 iron(2+) + 2 Ferroxamine minus Fe(3) + 2 hydron + riboflavin  (cytosol)
   Genes: OLBINIAE_04281

386. Ferrichrome reductase
   2 Ferrichrome + 1,5-dihydroriboflavin -> 2 iron(2+) + 2 Ferrichrome minus Fe(III) + 2 hydron + riboflavin  (cytosol)

387. Coprogen(Fe(III)) reductase
   2 Coprogen + 1,5-dihydroriboflavin -> 2 Coprogen unloaded (no Fe(III)) + 2 iron(2+) + 2 hydron + riboflavin  (cytosol)

388. Alpha-amylase
   1,4-alpha-D-glucan -> Maltohexaose  (cytosol)
   Genes: OLBINIAE_01994

389. Alpha-amylase (periplasm)
   1,4-alpha-D-glucan -> Maltohexaose  (periplasm)
   Genes: OLBINIAE_00145

390. N-Acetyl-D-glucosamine(anhydrous)N-Acetylmuramyl-tetrapeptide L,D-carboxypeptidase
   N-Acetyl-D-glucosamine(anhydrous)N-Acetylmuramyl-tetrapeptide + H2O -> D-alanine + N-Acetyl-D-glucosamine(anhydrous)N-Acetylmuramyl-tripeptide  (cytosol)
   Genes: OLBINIAE_02718

391. N-Acetyl-D-glucosamine(anhydrous)N-Acetylmuramyl-tripeptide amidase
   N-Acetyl-D-glucosamine(anhydrous)N-Acetylmuramyl-tripeptide + H2O -> L-alanine-D-glutamate-meso-2,6-diaminoheptanedioate + N-Acetyl-D-glucosamine(anhydrous)N-Acetylmuramic acid  (cytosol)
   Genes: OLBINIAE_04084

392. N-Acetyl-D-glucosamine(anhydrous)N-Acetylmuramyl-tripeptide beta -1,4-N-acetylglucosaminidase
   N-Acetyl-D-glucosamine(anhydrous)N-Acetylmuramyl-tripeptide + H2O -> N-acetyl-D-glucosamine + 1,6-anhydrous-N-Acetylmuramyl-tripeptide  (cytosol)
   Genes: OLBINIAE_02918

393. Anhydrous-N-Acetylmuramyl-tripeptide amidase
   1,6-anhydrous-N-Acetylmuramyl-tripeptide + H2O -> L-alanine-D-glutamate-meso-2,6-diaminoheptanedioate + 1,6-anhydro-N-acetyl-beta-muramate  (cytosol)
   Genes: OLBINIAE_04084

394. Selenophosphate synthase
   ATP(4-) + H2O + selanide -> adenosine 5'-monophosphate(2-) + phosphate + Selenophosphate  (cytosol)
   Genes: OLBINIAE_02157

395. selenophosphate:O-phospho-L-seryl-tRNASec selenium transferase
   Ecoli_panGEMs__C16638 + H2O + Selenophosphate -> 2 phosphate + Ecoli_panGEMs__sectrna  (cytosol)
   Genes: OLBINIAE_00124

396. Undecaprenyl phosphate-L-Ara4FN transferase
   ditrans,polycis-undecaprenyl phosphate(2-) + UDP-4-deoxy-4-formamido-beta-L-arabinopyranose(2-) -> Undecaprenyl phosphate-4-amino-4-formyl-L-arabinose + UDP(3-)  (cytosol)
   Genes: OLBINIAE_01670

397. Undecaprenyl phosphate-L-Ara4FN formylase
   H2O + Undecaprenyl phosphate-4-amino-4-formyl-L-arabinose -> formate + Undecaprenyl phosphate-4-amino-4-deoxy-L-arabinose  (cytosol)
   Genes: OLBINIAE_01668

398. Heptosyltransferase II (LPS core synthesis)
   ADP-L-glycero-beta-D-manno-heptose(2-) + heptosyl-(KDO)2-lipid A(6-) -> ADP(3-) + hydron + Heptosyl-heptosyl-kdo2-lipidA  (cytosol)
   Genes: OLBINIAE_00094

399. LPS heptose kinase I (LPS core synthesis)
   ATP(4-) + Heptosyl-heptosyl-kdo2-lipidA -> ADP(3-) + hydron + Phospho-heptosyl-heptosyl-kdo2-lipidA  (cytosol)
   Genes: OLBINIAE_00087

400. Heptosyltransferase III (LPS core synthesis)
   ADP-L-glycero-beta-D-manno-heptose(2-) + Phospho-heptosyl-heptosyl-kdo2-lipidA -> ADP(3-) + hydron + Heptosyl-phospho-heptosyl-heptosyl-kdo2-lipidA  (cytosol)
   Genes: OLBINIAE_00085

401. LPS heptose kinase II (LPS core synthesis)
   ATP(4-) + Heptosyl-phospho-heptosyl-heptosyl-kdo2-lipidA -> ADP(3-) + hydron + Phospho-heptosyl-phospho-heptosyl-heptosyl-kdo2-lipidA  (cytosol)
   Genes: GAP

402. 3-deoxy-D-manno-octulosonic acid transferase III (LPS core biosynthesis)
   CMP-3-deoxy-beta-D-manno-octulosonate(2-) + Phospho-heptosyl-phospho-heptosyl-heptosyl-kdo2-lipidA -> cytidine 5'-monophosphate(2-) + hydron + Kdo-phospho-heptosyl-phospho-heptosyl-heptosyl-kdo2-lipidA  (cytosol)
   Genes: GAP

403. Rhamnosyltransferase I (LPS core biosynthesis)
   dTDP-6-deoxy-beta-L-mannose(2-) + Kdo-phospho-heptosyl-phospho-heptosyl-heptosyl-kdo2-lipidA -> dTDP(3-) + hydron + Inner core oligosaccharide lipid A (E coli)  (cytosol)
   Genes: GAP

404. Glucosyltransferase I (LPS core synthesis)
   Inner core oligosaccharide lipid A (E coli) + UDP-alpha-D-glucose(2-) -> Glucosyl-inner core oligosaccharide lipid A + hydron + UDP(3-)  (cytosol)
   Genes: OLBINIAE_00086

405. Galactosyltransferase I (LPS core synthesis)
   Glucosyl-inner core oligosaccharide lipid A + UDP-alpha-D-glucose(2-) -> Galactosyl-glucosyl-inner core oligosaccharide lipid A + hydron + UDP(3-)  (cytosol)
   Genes: GAP

406. Glucosyltransferase II (LPS core synthesis)
   Galactosyl-glucosyl-inner core oligosaccharide lipid A + UDP-alpha-D-glucose(2-) -> Glucosyl-galactosyl-glucosyl-inner core oligosaccharide lipid A + hydron + UDP(3-)  (cytosol)
   Genes: GAP

407. Glucosyltransferase III (LPS core synthesis)
   Glucosyl-galactosyl-glucosyl-inner core oligosaccharide lipid A + UDP-alpha-D-glucose(2-) -> Glucosyl-glucosyl-galactosyl-glucosyl-inner core oligosaccharide lipid A + hydron + UDP(3-)  (cytosol)
   Genes: GAP

408. Heptosyltransferase IV (LPS core synthesis)
   ADP-L-glycero-beta-D-manno-heptose(2-) + Glucosyl-glucosyl-galactosyl-glucosyl-inner core oligosaccharide lipid A -> ADP(3-) + Core oligosaccharide lipid A + hydron  (cytosol)
   Genes: GAP

409. ATP maintenance requirement
   ATP(4-) + H2O -> ADP(3-) + hydron + phosphate  (cytosol)
   Genes: OLBINIAE_03457 or OLBINIAE_04616

410. Phosphoribosylaminoimidazole synthase
   ATP(4-) + 2-formamido-N(1)-(5-O-phosphonato-beta-D-ribosyl)acetamidine -> ADP(3-) + 5-amino-1-(5-phospho-D-ribosyl)imidazole + 2 hydron + phosphate  (cytosol)
   Genes: OLBINIAE_01382

411. Phosphoribosylaminoimidazole carboxylase
   5-amino-1-(5-phospho-D-ribosyl)imidazole + ATP(4-) + hydrogencarbonate -> 5-carboxylatoamino-1-(5-O-phosphonato-D-ribosyl)imidazole(3-) + ADP(3-) + hydron + phosphate  (cytosol)
   Genes: OLBINIAE_03635

412. Phospholipase A1 (phosphatidylethanolamine, n-C14:0) (periplasm)
   H2O + Phosphatidylethanolamine (ditetradecanoyl, n-C14:0) -> PE(0:0/14:0) + hydron + tetradecanoate  (periplasm)
   Genes: OLBINIAE_04965

413. Phospholipase A1 (phosphatidylethanolamine, n-C16:1) (periplasm)
   H2O + Phosphatidylethanolamine (dihexadec-9enoyl, n-C16:1) -> 2-Acyl-sn-glycero-3-phosphoethanolamine (n-C16:1) + hydron + palmitoleate  (periplasm)
   Genes: OLBINIAE_04965

414. Lysophospholipase L2 (2-acylglycerophosphoglycerol, n-C16:1)
   2-Acyl-sn-glycero-3-phosphoglycerol (n-C16:1) + H2O -> sn-glycero-3-phosphoglycerol(1-) + hydron + palmitoleate  (cytosol)
   Genes: OLBINIAE_04961

415. Lysophospholipase L2 (2-acylglycerophosphoglycerol, n-C18:1)
   2-Acyl-sn-glycero-3-phosphoglycerol (n-C18:1) + H2O -> sn-glycero-3-phosphoglycerol(1-) + hydron + oleate  (cytosol)
   Genes: OLBINIAE_04961

416. Lysophospholipase L2 (2-acylglycerophosphoethanolamine, n-C14:1)
   2-Acyl-sn-glycero-3-phosphoethanolamine (n-C14:1) + H2O -> glycerophosphatidylethanolamine + hydron + myristoleate  (cytosol)
   Genes: OLBINIAE_04961

417. Lysophospholipase L2 (2-acylglycerophosphoethanolamine, n-C16:1)
   2-Acyl-sn-glycero-3-phosphoethanolamine (n-C16:1) + H2O -> glycerophosphatidylethanolamine + hydron + palmitoleate  (cytosol)
   Genes: OLBINIAE_04961

418. Lysophospholipase L2 (2-acylglycerophosphoethanolamine, n-C18:1)
   2-Acyl-sn-glycero-3-phosphoethanolamine (n-C18:1) + H2O -> glycerophosphatidylethanolamine + hydron + oleate  (cytosol)
   Genes: OLBINIAE_04961

419. Lysophospholipase L2 (2-acylglycerophosphoglycerol, n-C18:0)
   2-Acyl-sn-glycero-3-phosphoglycerol (n-C18:0) + H2O -> sn-glycero-3-phosphoglycerol(1-) + hydron + octadecanoate  (cytosol)
   Genes: OLBINIAE_04961

420. Lysophospholipase L2 (2-acylglycerophosphoglycerol, n-C14:1)
   2-Acyl-sn-glycero-3-phosphoglycerol (n-C14:1) + H2O -> sn-glycero-3-phosphoglycerol(1-) + hydron + myristoleate  (cytosol)
   Genes: OLBINIAE_04961

421. Phospholipase A1 (phosphatidylethanolamine, n-C12:0) (periplasm)
   H2O + Phosphatidylethanolamine (didodecanoyl, n-C12:0) -> 2-Acyl-sn-glycero-3-phosphoethanolamine (n-C12:0) + dodecanoate + hydron  (periplasm)
   Genes: OLBINIAE_04965

422. Apolipoprotein N-acyltransferase (phosphatidylethanolamine, periplasm)
   Applipoprotein + 1,2-dihexadecanoyl-sn-glycero-3-phosphoethanolamine zwitterion -> 2-hexadecanoyl-sn-glycero-3-phosphoethanolamine zwitterion + Lipoprotein  (periplasm)
   Genes: OLBINIAE_02243 and OLBINIAE_03451

423. Phospholipase A1 (phosphatidylethanolamine, n-C18:1) (periplasm)
   H2O + Phosphatidylethanolamine (dioctadec-11-enoyl, n-C18:1) -> 2-Acyl-sn-glycero-3-phosphoethanolamine (n-C18:1) + hydron + oleate  (periplasm)
   Genes: OLBINIAE_04965

424. Phosphatidylglycerol phosphate phosphatase (periplasm, n-C14:0)
   H2O + Phosphatidylglycerophosphate (ditetradecanoyl, n-C14:0) -> Phosphatidylglycerol (ditetradecanoyl, n-C14:0) + phosphate  (periplasm)
   Genes: OLBINIAE_03739 or OLBINIAE_02621

425. Phospholipase A1 (phosphatidylglycerol, n-C14:0) (periplasm)
   H2O + Phosphatidylglycerol (ditetradecanoyl, n-C14:0) -> 2-Acyl-sn-glycero-3-phosphoglycerol (n-C14:0) + hydron + tetradecanoate  (periplasm)
   Genes: OLBINIAE_04965

426. Phospholipase A2 (phosphatidylglycerol, n-C14:0) (periplasm)
   H2O + Phosphatidylglycerol (ditetradecanoyl, n-C14:0) -> 1-tetradecanoyl-sn-glycero-3-phospho-(1'-sn-glycerol)(1-) + hydron + tetradecanoate  (periplasm)
   Genes: OLBINIAE_04965

427. Cardiolipin synthase (periplasmic, n-C14:0)
   2 Phosphatidylglycerol (ditetradecanoyl, n-C14:0) <-> Cardiolipin (tetratetradecanoyl, n-C14:0) + glycerol  (periplasm)
   Genes: OLBINIAE_02651 or OLBINIAE_03267

428. Cardiolipin hydrolase (periplasm, n-C14:0)
   Cardiolipin (tetratetradecanoyl, n-C14:0) + H2O -> hydron + 1,2-dimyrsitoylphosphatidate(2-) + Phosphatidylglycerol (ditetradecanoyl, n-C14:0)  (periplasm)

429. Phospholipase A2 (phosphatidate, n-C14:0) (periplasm)
   H2O + 1,2-dimyrsitoylphosphatidate(2-) -> 1-tetradecanoyl-sn-glycerol 3-phosphate + hydron + tetradecanoate  (periplasm)
   Genes: OLBINIAE_04965

430. Lysophospholipase L1 (2-acylglycerophosphotidate, n-C14:0) (periplasm)
   1-tetradecanoyl-sn-glycerol 3-phosphate + H2O -> sn-glycerol 3-phosphate(2-) + hydron + tetradecanoate  (periplasm)
   Genes: OLBINIAE_03656

431. Phospholipase A1 (phosphatidate, n-C14:0) (periplasm)
   H2O + 1,2-dimyrsitoylphosphatidate(2-) -> 2-tetradecanoyl-sn-glycerol 3-phosphate + tetradecanoate  (periplasm)
   Genes: OLBINIAE_04965

432. Cardiolipin synthase (periplasmic, n-C18:0)
   2 Phosphatidylglycerol (dioctadecanoyl, n-C18:0) <-> Cardiolipin (tetraoctadecanoyl, n-C18:0) + glycerol  (periplasm)
   Genes: OLBINIAE_02651 or OLBINIAE_03267

433. Cardiolipin hydrolase (periplasm, n-C18:0)
   Cardiolipin (tetraoctadecanoyl, n-C18:0) + H2O -> hydron + 1,2-dioctadecanoyl-sn-glycerol 3-phosphate + Phosphatidylglycerol (dioctadecanoyl, n-C18:0)  (periplasm)

434. Phosphatidate phosphatase (periplasmic, n-C18:0)
   H2O + 1,2-dioctadecanoyl-sn-glycerol 3-phosphate -> 1,2-dioctadecanoyl-sn-glycerol + phosphate  (periplasm)
   Genes: OLBINIAE_02621

435. Phospholipase A2 (phosphatidate, n-C18:0) (periplasm)
   H2O + 1,2-dioctadecanoyl-sn-glycerol 3-phosphate -> 1-stearoyl-sn-glycero-3-phosphate(2-) + hydron + octadecanoate  (periplasm)
   Genes: OLBINIAE_04965

436. Phospholipase A1 (phosphatidate, n-C18:0) (periplasm)
   H2O + 1,2-dioctadecanoyl-sn-glycerol 3-phosphate -> 2-octadecanoyl-sn-glycerol 3-phosphate + octadecanoate  (periplasm)
   Genes: OLBINIAE_04965

437. Phospholipase A1 (phosphatidylglycerol, n-C18:0) (periplasm)
   H2O + Phosphatidylglycerol (dioctadecanoyl, n-C18:0) -> 2-Acyl-sn-glycero-3-phosphoglycerol (n-C18:0) + hydron + octadecanoate  (periplasm)
   Genes: OLBINIAE_04965

438. Phospholipase A2 (phosphatidylglycerol, n-C18:0) (periplasm)
   H2O + Phosphatidylglycerol (dioctadecanoyl, n-C18:0) -> 1-octadecanoyl-sn-glycero-3-phospho-(1'-sn-glycerol)(1-) + hydron + octadecanoate  (periplasm)
   Genes: OLBINIAE_04965

439. Cardiolipin synthase (periplasmic, n-C18:1)
   2 Phosphatidylglycerol (dioctadec-11-enoyl, n-C18:1) <-> Cardiolipin (tetraoctadec-11-enoyl, n-C18:1) + glycerol  (periplasm)
   Genes: OLBINIAE_02651 or OLBINIAE_03267

440. Cardiolipin hydrolase (periplasm, n-C18:1)
   Cardiolipin (tetraoctadec-11-enoyl, n-C18:1) + H2O -> hydron + 1,2-dioctadec-11-enoyl-sn-glycerol 3-phosphate + Phosphatidylglycerol (dioctadec-11-enoyl, n-C18:1)  (periplasm)

441. Phospholipase A1 (phosphatidate, n-C18:1) (periplasm)
   H2O + 1,2-dioctadec-11-enoyl-sn-glycerol 3-phosphate -> 2-octadec-11-enoyl-sn-glycerol 3-phosphate + oleate  (periplasm)
   Genes: OLBINIAE_04965

442. Phospholipase A2 (phosphatidate, n-C18:1) (periplasm)
   H2O + 1,2-dioctadec-11-enoyl-sn-glycerol 3-phosphate -> 1-octadec-11-enoyl-sn-glycerol 3-phosphate + hydron + oleate  (periplasm)
   Genes: OLBINIAE_04965